Histidine metabolism in [Clostridium] sp. CAG:448 (metagenomic species pangenome msp_0540)
Subsystem of Gut microbiome atlas model msp_0540, a genome-scale metabolic model of [Clostridium] sp. CAG:448 (metagenomic species pangenome msp_0540). It holds 3 reactions.
The model file names no subsystems; reactions are grouped by the subsystem or pathway that their identifiers have in BiGG, VMH, KEGG or MetaCyc, so a group may be only a fragment of its pathway.

1. 4-imidazolone-5-propanoate amidohydrolase (rxn01642), EC 3.5.2.7
   H2O + 4-Imidazolone-5-propanoate → N-Formimino-L-glutamate  (cytosol)

2. L-Histidinol-phosphate phosphohydrolase (rxn02160), EC 3.1.3.15
   H2O + L-histidinol-phosphate → Phosphate + H+ + L-Histidinol  (cytosol)

3. Imidazole-glycerol-3-phosphate synthase (rxn03135), EC 2.4.2.-, 4.1.3.-, 4.3.2.10
   L-Glutamine + phosphoribulosylformimino-AICAR-phosphate → L-Glutamate + H+ + D-erythro-imidazol-glycerol-phosphate + AICAR  (cytosol)